Path2Models BMID000000141920: Thiamine metabolism
Organism: Salmonella typhimurium (strain 14028s / SGSC 2262)
14 reactions and 16 genes.
The model assigns no subsystems; reactions are grouped by the KEGG pathway of their KEGG reaction, so a group may be only a fragment of its pathway. Arrows are two-way because the pipeline did not curate directions.

reaction | equation | compartment | EC | gene rule | PMID
L-cysteine:[ThiI] sulfurtransferase | L-cysteine zwitterion + [Enzyme]-cysteine ⇌ L-alanine zwitterion + [Enzyme]-S-sulfanylcysteine | intracellular | 2.8.1.7 | STM14_1667 or STM14_3118 | -
R07461 | [Enzyme]-S-sulfanylcysteine + C15813 ⇌ C15814 | intracellular | - | STM14_0503 | -
ATP:4-methyl-5-(2-hydroxyethyl)-thiazole 2-phosphotransferase | H(+) + ADP + 4-methyl-5-(2-phosphonatooxyethyl)thiazole(2-) ⇌ ATP + 5-(2-hydroxyethyl)-4-methylthiazole | intracellular | 2.7.1.50 | STM14_2648 or MetaCyc_GH9O_874_MONOMER | -
ATP:4-amino-2-methyl-5-phosphomethylpyrimidine phosphotransferase | 2-Methyl-4-amino-5-hydroxymethylpyrimidine diphosphate + ADP ⇌ ATP + 4-amino-2-methyl-5-phosphonatomethylpyrimidine(2-) | intracellular | 2.7.4.7 | STM14_2647 or MetaCyc_GH9O_875_MONOMER | -
ATP:4-amino-5-hydroxymethyl-2-methylpyrimidine 5-phosphotransferase | H(+) + ADP + 4-amino-2-methyl-5-phosphonatomethylpyrimidine(2-) ⇌ ATP + 4-amino-5-hydroxymethyl-2-methylpyrimidine | intracellular | 2.7.1.49 | STM14_2647 or MetaCyc_GH9O_875_MONOMER | -
R03472 | 4-amino-5-hydroxymethyl-2-methylpyrimidine ⇌ 5-amino-1-(5-phosphonato-D-ribosyl)imidazol-3-ium | intracellular | - | STM14_5005 | -
2-methyl-4-amino-5-hydroxymethylpyrimidine-diphosphate:4-methyl-5-(2-phosphoethyl)-thiazole 2-methyl-4-aminopyridine-5-methenyltransferase | H(+) + 2-Methyl-4-amino-5-hydroxymethylpyrimidine diphosphate + 4-methyl-5-(2-phosphonatooxyethyl)thiazole(2-) ⇌ diphosphate(3-) + thiamine(1+) monophosphate(2-) | intracellular | 2.5.1.3 | STM14_5004 or MetaCyc_GH9O_5142_MONOMER | -
ATP:[ThiS] adenylyltransferase | diphosphate(3-) + C15813 ⇌ C15810 + ATP | intracellular | 2.7.7.73 | STM14_5003 | -
ATP:thiamin-phosphate phosphotransferase | ATP + thiamine(1+) monophosphate(2-) ⇌ ADP + Thiamine diphosphate | intracellular | 2.7.4.16 | STM14_0496 or MetaCyc_GH9O_3157_MONOMER | -
Thiamin diphosphate phosphohydrolase | H2O + Thiamine diphosphate ⇌ H(+) + thiamine(1+) monophosphate(2-) + phosphate | intracellular | 3.6.1.15 | STM14_0496 | -
ATP:thiamine phosphotransferase | H(+) + thiamine(1+) monophosphate(2-) + ADP ⇌ ATP + Thiamine | intracellular | 2.7.1.89 | STM14_1382 | -
thiamin monophosphate phosphohydrolase | H2O + thiamine(1+) monophosphate(2-) ⇌ phosphate + Thiamine | intracellular | 3.1.3.- | STM14_1382 | -
1-Deoxy-D-xylulose-5-phosphate pyruvate-lyase (carboxylating) | H(+) + pyruvate + D-glyceraldehyde 3-phosphate ⇌ CO(2) + 1-deoxy-D-xylulose 5-phosphate(2-) | intracellular | 2.2.1.7 | STM14_0500 or MetaCyc_GH9O_3154_MONOMER | -
2-(2-carboxy-4-methylthiazol-5-yl)ethyl phosphate isomerase | 2-(2-carboxy-4-methylthiazol-5-yl)ethyl phosphate ⇌ (R,Z)- 2-(2-carboxy-4-methylthiazol-5(2H)-ylidene)ethyl phosphate | intracellular | 5.3.99.10 | - | -